CL_bin_17_pep (JianfengLiu1/Biohydrogen_GEMs_iMeta): Purine metabolism
Organism: an organism or community that the file does not name
10 reactions and 4 genes.
The model file names no subsystems; reactions are grouped by the subsystem or pathway that their identifiers have in BiGG, VMH, KEGG or MetaCyc, so a group may be only a fragment of its pathway.

- DGDP + H+ + Phosphoenolpyruvate → DGTP + Pyruvate in the cytosol. DGTP:pyruvate 2-O-phosphotransferase, cytosol (EC 2.7.1.40), encoded by CL_bin_17_GM001183.
- ATP + Reduced FMN → DATP + FMN C17H19N4O9P + H2O in the cytosol. ANTDR, no gene assigned.
- ADP + ATP + 4 H+ → P1,P3-Bis(5-adenosyl) triphosphate + Diphosphate in the cytosol. AP3S, encoded by CL_bin_17_GM000098.
- H2O + P1,P3-Bis(5-adenosyl) triphosphate → ADP + AMP + 5 H+ in the cytosol. TPHAP, no gene assigned.
- ATP + Deoxyguanosine → ADP + DGMP + H+ in the cytosol. Deoxyguanosine kinase (EC 2.7.1.113, 2.7.1.145, 2.7.1.74), encoded by CL_bin_17_GM000302.
- ATP + GTP + 6 H+ → AMP + PppGpp in the cytosol. GDPDPKE, encoded by CL_bin_17_GM000684.
- H2O + PppGpp → GTP + 7 H+ + Diphosphate in the cytosol. PPGPPDPE, encoded by CL_bin_17_GM000684.
- 2-Deoxy-D-ribose 1-phosphate + 2 H+ ⇌ 2-deoxy-alpha-D-ribose 1-phosphate in the cytosol. R1PI, no gene assigned.
- Reduced FMN + GTP → DGTP + FMN C17H19N4O9P + H2O in the cytosol. RNTR2_2, no gene assigned.
- DADP + H+ + Phosphoenolpyruvate → DATP + Pyruvate in the cytosol. DATP:pyruvate O2-phosphotransferase Purine metabolism EC:2.7.1.40, encoded by CL_bin_17_GM001183.